Nucleotide excision repair - Klebsiella pneumoniae subsp. pneumoniae ATCC 43816 KPPR1
KEGG pathway kpt03420
Organism: Klebsiella pneumoniae subsp. pneumoniae ATCC 43816 KPPR1 (Prokaryotes > Bacteria > Enterobacteria > Klebsiella)
The steps and any description are KEGG's general ones. This genome's genes are matched to them by orthology.
Class: Genetic Information Processing > Replication and repair

[Genes]
- mfd (VK055_1352): transcription-repair coupling factor [K03723; EC 5.6.2.4]
- uvrA (VK055_3026): excinuclease ABC subunit A [K03701]
- uvrB (VK055_1726): excinuclease ABC subunit B [K03702]
- uvrC (VK055_0033): excinuclease ABC subunit C [K03703]
- uvrD (VK055_3163): DNA helicase II [K03657; EC 5.6.2.4]
- polA (VK055_3301): DNA polymerase I, 3' --5' polymerase, 5' --3' and 3' --5' exonuclease [K02335; EC 2.7.7.7]
- ligB (VK055_3473): DNA ligase [K01972; EC 6.5.1.2]
- ligA (VK055_4754): DNA ligase, NAD-dependent [K01972; EC 6.5.1.2]
